One subsystem of BU (cumbof/muODE), a genome-scale metabolic model of an organism or community that the file does not name: 18 reactions and 3 genes.

- Phosphate + Adenosine <=> Adenine + Ribose 1-phosphate in the cytosol. Adenosine:phosphate alpha-D-ribosyltransferase (EC 2.4.2.1), encoded by CP102263_1_1694 or CP102263_1_1890.
- PRPP + Adenine => H+ + AMP + PPi in the cytosol. AMP:diphosphate phospho-D-ribosyltransferase (EC 2.4.2.7), encoded by CP102263_1_1030.
- Phosphate + Deoxyadenosine <=> Adenine + deoxyribose-1-phosphate in the cytosol. Deoxyadenosine:orthophosphate ribosyltransferase (EC 2.4.2.1), encoded by CP102263_1_1694 or CP102263_1_1890.
- Phosphate + Deoxyguanosine <=> Guanine + deoxyribose-1-phosphate in the cytosol. Deoxyguanosine:orthophosphate ribosyltransferase (EC 2.4.2.1), encoded by CP102263_1_1694 or CP102263_1_1890.
- PRPP + Guanine => H+ + PPi + GMP in the cytosol. GMP:diphosphate 5-phospho-alpha-D-ribosyltransferase (EC 2.4.2.7), encoded by CP102263_1_1030.
- Phosphate + Guanosine <=> Ribose 1-phosphate + Guanine in the cytosol. guanosine:phosphate alpha-D-ribosyltransferase (EC 2.4.2.1), encoded by CP102263_1_1694 or CP102263_1_1890.
- Phosphate + Inosine <=> Ribose 1-phosphate + HYXN in the cytosol. inosine:phosphate alpha-D-ribosyltransferase (EC 2.4.2.1), encoded by CP102263_1_1694 or CP102263_1_1890.
- PRPP + HYXN => H+ + PPi + IMP in the cytosol. IMP:diphosphate phospho-D-ribosyltransferase (EC 2.4.2.8), no gene assigned.
- Phosphate + Deoxyinosine <=> HYXN + deoxyribose-1-phosphate in the cytosol. Deoxyinosine:orthophosphate ribosyltransferase (EC 2.4.2.1), encoded by CP102263_1_1694 or CP102263_1_1890.
- Phosphate + Deoxyuridine <=> Uracil + deoxyribose-1-phosphate in the cytosol. deoxyuridine:orthophosphate 2-deoxy-D-ribosyltransferase (EC 2.4.2.1), encoded by CP102263_1_1694 or CP102263_1_1890.
- Phosphate + Nebularine <=> Ribose 1-phosphate + Purine in the cytosol. purine-nucleoside:phosphate ribosyltransferase (EC 2.4.2.1), encoded by CP102263_1_1694 or CP102263_1_1890.
- Phosphate + N-Ribosylnicotinamide => H+ + Ribose 1-phosphate + Nicotinamide in the cytosol. N-Ribosylnicotinamide:orthophosphate ribosyltransferase (EC 2.4.2.1), encoded by CP102263_1_1694 or CP102263_1_1890.
- Phosphate + Nicotinate D-ribonucleoside => H+ + Ribose 1-phosphate + Niacin in the cytosol. Nicotinate D-ribonucleoside:orthophosphate ribosyltransferase (EC 2.4.2.1), encoded by CP102263_1_1694 or CP102263_1_1890.
- Phosphate + Xanthosine => Ribose 1-phosphate + XAN in the cytosol. Xanthosine:orthophosphate ribosyltransferase (EC 2.4.2.1), encoded by CP102263_1_1694 or CP102263_1_1890.
- PRPP + XAN => H+ + PPi + XMP in the cytosol. XMP:pyrophosphate phosphoribosyltransferase (EC 2.4.2.8), no gene assigned.
- PRPP + Mercaptopurine <=> PPi + 6-Thioinosine 5'-monophosphate in the cytosol. 6-thioinosine 5'-monophosphate:diphosphate phospho-D-ribosyltransferase (EC 2.4.2.8), no gene assigned.
- PRPP + 6-Methylmercaptopurine => PPi + 6-Methylthioinosine-5'-monophosphate in the cytosol. 6-methylthiopurine 5'-monophosphate ribonucleotide:diphosphate phospho-D-ribosyltransferase (EC 2.4.2.8), no gene assigned.
- PRPP + Thioguanine <=> PPi + 6-Thioguanosine monophosphate in the cytosol. 6-thioguanosine monophosphate:diphosphate phospho-D-ribosyltransferase (EC 2.4.2.8), no gene assigned.

Subsystem: guanine and guanosine salvage